Gut microbiome atlas model msp_0083: Citrate cycle (TCA cycle)
Organism: Parabacteroides johnsonii (metagenomic species pangenome msp_0083)
11 reactions.
The model file names no subsystems; reactions are grouped by the subsystem or pathway that their identifiers have in BiGG, VMH, KEGG or MetaCyc, so a group may be only a fragment of its pathway.

1. Oxalosuccinate:NADP+ oxidoreductase (decarboxylating), EC 1.1.1.42
   H+ + Oxalosuccinate → CO2 + 2-Oxoglutarate  (cytosol)

2. 2-oxoglutarate:ferredoxin oxidoreductase (decarboxylating), EC 1.2.7.3
   CoA + 2-Oxoglutarate + 2 Oxidizedferredoxin → CO2 + 2 H+ + Succinyl-CoA + 2 Reducedferredoxin  (cytosol)

3. succinyl-CoA:enzyme N6-(dihydrolipoyl)lysine S-succinyltransferase, EC 2.3.1.61
   Succinyl-CoA + Dihydrolipoamide ⇌ CoA + S-Succinyldihydrolipoamide  (cytosol)

4. (S)-malate:NAD+ oxidoreductase, EC 1.1.1.37
   NAD + L-Malate ⇌ NADH + Oxaloacetate + H+  (cytosol)

5. Pyruvate:carbon-dioxide ligase (ADP-forming), EC 6.4.1.1
   ATP + Pyruvate + H2CO3 ⇌ ADP + Phosphate + Oxaloacetate + H+  (cytosol)

6. Citrate oxaloacetate-lyase ((pro-3S)-CH2COO- -> acetyl-CoA), EC 2.3.3.1, 2.3.3.3, 4.1.3.7
   H2O + Acetyl-CoA + Oxaloacetate → CoA + H+ + Citrate  (cytosol)

7. citrate hydro-lyase, EC 4.2.1.3, 4.2.1.4
   Citrate ⇌ H2O + cis-Aconitate  (cytosol)

8. isocitrate hydro-lyase, EC 4.2.1.3
   Isocitrate ⇌ H2O + cis-Aconitate  (cytosol)

9. (S)-Malate hydro-lyase, EC 4.2.1.2
   L-Malate ⇌ H2O + Fumarate  (cytosol)

10. Succinate:ubiquinone oxidoreductase, EC 1.3.5.1
   Succinate + Q ⇌ Fumarate + QH2  (cytosol)

11. Isocitrate:NADP+ oxidoreductase (decarboxylating), EC 1.1.1.42
   NADPH + H+ + Oxalosuccinate → NADP + Isocitrate  (cytosol)